Methane metabolism in Enterococcus faecium 1231408
Subsystem of AGORA2 Enterococcus faecium 1231408, a genome-scale metabolic model of Enterococcus faecium 1231408, version 2.01. It holds 3 reactions and 3 genes.

reaction | equation | compartment | EC | gene rule | PMID
6P3HXI: 6-phospho-3-hexuloisomerase | D-arabino-6-Phospho-hex-3-ulose ⇌ D-Fructose 6-phosphate | cytosol | 5.3.1.27 | EFUG_RS19235 or WP_002300842.1 | -
FALDGAT: alpha,beta-Dihydroxyethyl-TPP:formaldehyde glycolaldehydetransferase | alpha,beta-Dihydroxyethyl-ThDP + formaldehyde ⇌ glycerone + H+ + Thiamine diphosphate | cytosol | - | E6A31_RS06855 [WP_002287770.1] | -
X5PGAT: D-Xylulose-5-phosphate:formaldehyde glycolaldehydetransferase | formaldehyde + D-xylulose 5-phosphate(2-) ⇌ glycerone + Glyceraldehyde 3-phosphate | cytosol | - | E6A31_RS06855 [WP_002287770.1] | -